Unassigned in Staphylococcus aureus M0408
Subsystem of AGORA2 Staphylococcus aureus M0408, a genome-scale metabolic model of Staphylococcus aureus M0408, version 2.01. It holds 5 reactions and 4 genes.

reaction | equation | compartment | EC | gene rule | PMID
Propanoate:CoA ligase (AMP-forming) irreversible | ATP + H+ + Propionate -> Propinol adenylate + Diphosphate | cytosol | - | SYY_RS11695 | -
Propinol Adenylate:Coa Ligase (AMP-Forming) Ec:6.2.1.17 Ec:6.2.1.1 | Propinol adenylate + CoA <-> AMP + H+ + Propanoyl-CoA | cytosol | 6.2.1.17 | SYY_RS11695 | -
ATP:(R)-Glycerate 3-Phosphotransferase Ec:2.7.1.31 | ATP + D-glycerate -> 3-Phospho-D-glycerate + ADP + H+ | cytosol | 2.7.1.31 | SYY_RS09175 or SYY_RS17210 | -
Isocitrate:NADP+ Oxidoreductase (Decarboxylating) Ec:1.1.1.42 | Isocitrate + NADP+ <-> oxalatosuccinate(3-) + H+ + NADPH | cytosol | 1.1.1.42 | SYY_RS11890 | -
Oxalosuccinate:NADP+ Oxidoreductase (Decarboxylating) Ec:1.1.1.42 | oxalatosuccinate(3-) + H+ -> 2-Oxoglutarate + CO2 | cytosol | 1.1.1.42 | SYY_RS11890 | -

Genes: SYY_RS11890, SYY_RS11695, SYY_RS09175, SYY_RS17210